One subsystem of SRR9206461.asm1 (Gibbons-Lab/2021_microbiome_course_data), a genome-scale metabolic model of an organism or community that the file does not name: 16 reactions and 21 genes.
The model file names no subsystems; reactions are grouped by the subsystem or pathway that their identifiers have in BiGG, VMH, KEGG or MetaCyc, so a group may be only a fragment of its pathway.

1. Aspartate kinase, EC 2.7.2.4
   L-Aspartate + ATP <=> 4-Phospho-L-aspartate + ADP  (cytosol)
   Genes: k141_37_410 or k141_62_128

2. Aspartate-semialdehyde dehydrogenase, EC 1.2.1.11
   L-Aspartate 4-semialdehyde + NADP+ + Phosphate <=> 4-Phospho-L-aspartate + H+ + NADPH  (cytosol)
   Genes: k141_37_421

3. L-allo-threonine dehydrogenase, EC 1.1.1.381
   L-Allo-threonine + NADP+ <=> L-2-Amino-3-oxobutanoate + H+ + NADPH  (cytosol)
   Genes: k141_38_402

4. Homoserine dehydrogenase (NADPH), EC 1.1.1.3
   L-Homoserine + NADP+ <=> L-Aspartate 4-semialdehyde + H+ + NADPH  (cytosol)
   Genes: k141_37_410 or k141_62_128

5. Dihydrodipicolinate synthase
   L-Aspartate 4-semialdehyde + Pyruvate => 2,3-Dihydrodipicolinate + 2 H2O + H+  (cytosol)
   Genes: k141_35_161

6. Dihydrodipicolinate reductase (NADPH), EC 1.3.1.26
   2,3-Dihydrodipicolinate + H+ + NADPH => NADP+ + 2,3,4,5-Tetrahydrodipicolinate  (cytosol)
   Genes: k141_62_177

7. Tetrahydrodipicolinate succinylase, EC 2.3.1.117
   H2O + Succinyl-CoA + 2,3,4,5-Tetrahydrodipicolinate => CoA + N-Succinyl-2-L-amino-6-oxoheptanedioate  (cytosol)
   Genes: k141_37_408 or k141_40_18

8. Succinyldiaminopimelate transaminase, EC 2.6.1.17
   2-Oxoglutarate + N-Succinyl-LL-2,6-diaminoheptanedioate <=> L-Glutamate + N-Succinyl-2-L-amino-6-oxoheptanedioate  (cytosol)
   Genes: k141_35_30 or k141_37_142 or k141_38_320 or k141_40_40 or k141_62_160

9. Homoserine kinase, EC 2.7.1.39
   ATP + L-Homoserine => ADP + H+ + O-Phospho-L-homoserine  (cytosol)
   Genes: k141_25_31

10. Threonine synthase, EC 4.2.3.1
   H2O + O-Phospho-L-homoserine => Phosphate + L-Threonine  (cytosol)
   Genes: k141_25_30 or k141_40_11

11. Threonine aldolase, EC 4.1.2.48, 4.1.2.5
   L-Threonine => Acetaldehyde + Glycine  (cytosol)
   Genes: k141_40_58

12. Phospho-L-threonine phosphatase (periplasmic), EC 3.1.3
   H2O + L-Threonine O-3-phosphate => Phosphate + L-Threonine  (periplasm)
   Genes: k141_68_44

13. Succinyl-diaminopimelate desuccinylase, EC 3.5.1.18
   H2O + N-Succinyl-LL-2,6-diaminoheptanedioate => LL-2,6-Diaminoheptanedioate + Succinate  (cytosol)
   Genes: k141_62_20

14. Diaminopimelate epimerase, EC 5.1.1.7
   LL-2,6-Diaminoheptanedioate <=> Meso-2,6-Diaminoheptanedioate  (cytosol)
   Genes: k141_49_53

15. Diaminopimelate decarboxylase, EC 4.1.1.20
   Meso-2,6-Diaminoheptanedioate + H+ => CO2 + L-Lysine  (cytosol)
   Genes: k141_62_70

16. L-allo-Threonine Aldolase
   L-Allo-threonine => Acetaldehyde + Glycine  (cytosol)
   Genes: k141_40_58

Genes: k141_37_421, k141_37_410, k141_62_128, k141_38_402, k141_62_70, k141_49_53, k141_62_177, k141_35_161, k141_25_31, k141_68_44, k141_62_20, k141_35_30, k141_37_142, k141_38_320, k141_40_40, k141_62_160, k141_37_408, k141_40_18, k141_40_58, k141_25_30, k141_40_11

Subsystem: Threonine and Lysine Metabolism